Alanine, aspartate and glutamate metabolism in Pseudoflavonifractor capillosus (metagenomic species pangenome msp_1584)
Subsystem of Gut microbiome atlas model msp_1584, a genome-scale metabolic model of Pseudoflavonifractor capillosus (metagenomic species pangenome msp_1584). It holds 14 reactions.
The model file names no subsystems; reactions are grouped by the subsystem or pathway that their identifiers have in BiGG, VMH, KEGG or MetaCyc, so a group may be only a fragment of its pathway.

- NADPH + NH3 + 2-Oxoglutarate + H+ → H2O + NADP + L-Glutamate in the cytosol. L-Glutamate:NADP+ oxidoreductase (deaminating) (EC 1.4.1.3, 1.4.1.4), no gene assigned.
- ATP + NH3 + L-Glutamate → ADP + Phosphate + L-Glutamine + H+ in the cytosol. L-Glutamate:ammonia ligase (ADP-forming) (EC 6.3.1.2), no gene assigned.
- NADPH + 2-Oxoglutarate + L-Glutamine + H+ → NADP + 2 L-Glutamate in the cytosol. L-Glutamate:NADP+ oxidoreductase (transaminating) (EC 1.4.1.13), no gene assigned.
- 2-Oxoglutarate + L-Aspartate ⇌ L-Glutamate + Oxaloacetate in the cytosol. L-Aspartate:2-oxoglutarate aminotransferase (EC 2.6.1.1), no gene assigned.
- 2-Oxoglutarate + GABA ⇌ L-Glutamate + 4-Oxobutanoate in the cytosol. 4-Aminobutanoate:2-oxoglutarate aminotransferase (EC 2.6.1.19), no gene assigned.
- H2O + L-Glutamine → NH3 + L-Glutamate in the cytosol. L-Glutamine amidohydrolase (EC 3.5.1.2, 3.5.1.38, 6.3.5.5), no gene assigned.
- H2O + ATP + L-Aspartate + L-Glutamine → PPi + AMP + L-Glutamate + L-Asparagine in the cytosol. L-aspartate:L-glutamine amido-ligase (AMP-forming) (EC 6.3.5.4), no gene assigned.
- H2O + L-Asparagine → NH3 + L-Aspartate in the cytosol. L-Asparagine amidohydrolase (EC 3.5.1.1, 3.5.1.38), no gene assigned.
- H2O + O2 + L-Aspartate → NH3 + H2O2 + Oxaloacetate in the cytosol. L-Aspartic acid:oxygen oxidoreductase (deaminating) (EC 1.4.3.2, 1.4.3.16), no gene assigned.
- ATP + NH3 + L-Aspartate → PPi + AMP + L-Asparagine in the cytosol. L-Aspartate:ammonia ligase (AMP-forming) (EC 6.3.1.1), no gene assigned.
- L-Aspartate → NH3 + Fumarate in the cytosol. L-Aspartate ammonia-lyase (EC 3.5.1.38, 4.3.1.1), no gene assigned.
- ATP + L-Aspartate + Citrulline ⇌ PPi + AMP + L-Argininosuccinate in the cytosol. L-Citrulline:L-aspartate ligase (AMP-forming) (EC 6.3.4.5), no gene assigned.
- L-Argininosuccinate → L-Arginine + Fumarate in the cytosol. N-(L-Argininosuccinate) arginie-lyase (EC 4.3.2.1), no gene assigned.
- L-Glutamine + D-fructose-6-phosphate → L-Glutamate + D-Glucosamine phosphate in the cytosol. L-Glutamine:D-fructose-6-phosphate aminotransferase (hexose (EC 2.6.1.16), no gene assigned.